Transport, periplasmatic in Escherichia coli NE1487 (part 6 of 6)
Subsystem of AGORA2 Escherichia coli NE1487, a genome-scale metabolic model of Escherichia coli NE1487, version 2.01. It holds 1140 reactions.

reaction | equation | compartment | EC | gene rule | PMID
SCH 57871 Glucuronide diffusion extracellular to periplasm | SCH 57871 Glucuronide [extracellular space] <=> SCH 57871 Glucuronide [periplasm] | several | - | - | -
Glucuronate transport in via proton symport SCH 57871 Glucuronide, periplasmatic | proton [periplasm] + SCH 57871 Glucuronide [periplasm] => proton [cytosol] + SCH 57871 Glucuronide [cytosol] | several | - | - | -
beta-glucuronidase reaction product export SCH 57871, periplasmatic | SCH 57871 [cytosol] => SCH 57871 [periplasm] | several | - | - | -
SCH 57871 diffusion extracellular to periplasm | SCH 57871 [extracellular space] <=> SCH 57871 [periplasm] | several | - | - | -
selenite diffusion extracellular to periplasm | selenite [extracellular space] <=> selenite [periplasm] | several | - | - | -
selenate diffusion extracellular to periplasm | selenate [extracellular space] <=> selenate [periplasm] | several | - | - | -
D-serine diffusion extracellular to periplasm | D-serine [extracellular space] <=> D-serine [periplasm] | several | - | - | -
d_Serine transport via proton symport, periplasmatic | proton [periplasm] + D-serine [periplasm] <=> proton [cytosol] + D-serine [cytosol] | several | - | - | -
L-serine diffusion extracellular to periplasm | L-serine [extracellular space] <=> L-serine [periplasm] | several | - | - | -
Major Facilitator (Mfs) Tcdb:2.A.18.8.1, periplasmatic | proton [periplasm] + L-serine [periplasm] => proton [cytosol] + L-serine [cytosol] | several | - | - | -
Major Facilitator (Mfs) Tcdb:2.A.1.44.1, periplasmatic | L-serine [periplasm] <=> L-serine [cytosol] | several | - | - | -
Nw 1689 Acyl Glucuronide diffusion extracellular to periplasm | Nw 1689 Acyl Glucuronide [extracellular space] <=> Nw 1689 Acyl Glucuronide [periplasm] | several | - | - | -
Glucuronate transport in via proton symport Nw 1689 Acyl Glucuronide, periplasmatic | proton [periplasm] + Nw 1689 Acyl Glucuronide [periplasm] => proton [cytosol] + Nw 1689 Acyl Glucuronide [cytosol] | several | - | - | -
beta-glucuronidase reaction product export Nw 1689 (N-Dealkylated Safinamide), periplasmatic | Nw 1689 (N-Dealkylated Safinamide) [cytosol] => Nw 1689 (N-Dealkylated Safinamide) [periplasm] | several | - | - | -
Nw 1689 (N-Dealkylated Safinamide) diffusion extracellular to periplasm | Nw 1689 (N-Dealkylated Safinamide) [extracellular space] <=> Nw 1689 (N-Dealkylated Safinamide) [periplasm] | several | - | - | -
Sulfathiazole Glucuronide diffusion extracellular to periplasm | Sulfathiazole Glucuronide [extracellular space] <=> Sulfathiazole Glucuronide [periplasm] | several | - | - | -
Glucuronate transport in via proton symport Sulfathiazole Glucuronide, periplasmatic | proton [periplasm] + Sulfathiazole Glucuronide [periplasm] => proton [cytosol] + Sulfathiazole Glucuronide [cytosol] | several | - | - | -
beta-glucuronidase reaction product export Sulfathiazole, periplasmatic | Sulfathiazole [cytosol] => Sulfathiazole [periplasm] | several | - | - | -
Sulfathiazole diffusion extracellular to periplasm | Sulfathiazole [extracellular space] <=> Sulfathiazole [periplasm] | several | - | - | -
Siroheme diffusion extracellular to periplasm | Siroheme [extracellular space] <=> Siroheme [periplasm] | several | - | - | -
Siroheme transport via ABC system, periplasmatic | ATP [cytosol] + Water [cytosol] + Siroheme [periplasm] => ADP [cytosol] + proton [cytosol] + hydrogenphosphate [cytosol] + Siroheme [cytosol] | several | - | - | -
simvastatin-acyl-glucuronide diffusion extracellular to periplasm | simvastatin-acyl-glucuronide [extracellular space] <=> simvastatin-acyl-glucuronide [periplasm] | several | - | - | -
Glucuronate transport in via proton symport simvastatin-acyl-glucuronide, periplasmatic | proton [periplasm] + simvastatin-acyl-glucuronide [periplasm] => proton [cytosol] + simvastatin-acyl-glucuronide [cytosol] | several | - | - | -
2-Sulfamoylacetylphenol Glucuronide diffusion extracellular to periplasm | 2-Sulfamoylacetylphenol Glucuronide [extracellular space] <=> 2-Sulfamoylacetylphenol Glucuronide [periplasm] | several | - | - | -
Glucuronate transport in via proton symport 2-Sulfamoylacetylphenol Glucuronide, periplasmatic | proton [periplasm] + 2-Sulfamoylacetylphenol Glucuronide [periplasm] => proton [cytosol] + 2-Sulfamoylacetylphenol Glucuronide [cytosol] | several | - | - | -
beta-glucuronidase reaction product export 2-Sulfamoylacetylphenol, periplasmatic | 2-Sulfamoylacetylphenol [cytosol] => 2-Sulfamoylacetylphenol [periplasm] | several | - | - | -
2-Sulfamoylacetylphenol diffusion extracellular to periplasm | 2-Sulfamoylacetylphenol [extracellular space] <=> 2-Sulfamoylacetylphenol [periplasm] | several | - | - | -
beta-glucuronidase reaction product export simvastatin dihydroxy acid form, periplasmatic | simvastatin dihydroxy acid form [cytosol] => simvastatin dihydroxy acid form [periplasm] | several | - | - | -
simvastatin dihydroxy acid form diffusion extracellular to periplasm | simvastatin dihydroxy acid form [extracellular space] <=> simvastatin dihydroxy acid form [periplasm] | several | - | - | -
SN38 glucuronide diffusion extracellular to periplasm | SN38 glucuronide [extracellular space] <=> SN38 glucuronide [periplasm] | several | - | - | -
Glucuronate transport in via proton symport SN38 glucuronide, periplasmatic | proton [periplasm] + SN38 glucuronide [periplasm] => proton [cytosol] + SN38 glucuronide [cytosol] | several | - | - | -
beta-glucuronidase reaction product export SN-38 (active metabolite of irinotecan), periplasmatic | SN-38 [cytosol] => SN-38 [periplasm] | several | - | - | -
SN-38 diffusion extracellular to periplasm | SN-38 [extracellular space] <=> SN-38 [periplasm] | several | - | - | -
sulfate diffusion extracellular to periplasm | sulfate [extracellular space] <=> sulfate [periplasm] | several | - | - | -
sulfate transport in via proton symport, periplasmatic | proton [periplasm] + sulfate [periplasm] <=> proton [cytosol] + sulfate [cytosol] | several | - | - | -
sulfate transport via ABC system, periplasmatic | ATP [cytosol] + Water [cytosol] + sulfate [periplasm] => ADP [cytosol] + proton [cytosol] + hydrogenphosphate [cytosol] + sulfate [cytosol] | several | 3.6.3.25 | - | -
Spermidine diffusion extracellular to periplasm | Spermidine [extracellular space] <=> Spermidine [periplasm] | several | - | - | -
spermidine transport via ABC system, periplasmatic | ATP [cytosol] + Water [cytosol] + Spermidine [periplasm] => ADP [cytosol] + proton [cytosol] + hydrogenphosphate [cytosol] + Spermidine [cytosol] | several | 3.6.3.31 | - | -
Sulfinpyrazone Glucuronide diffusion extracellular to periplasm | Sulfinpyrazone Glucuronide [extracellular space] <=> Sulfinpyrazone Glucuronide [periplasm] | several | - | - | -
Glucuronate transport in via proton symport Sulfinpyrazone Glucuronide, periplasmatic | proton [periplasm] + Sulfinpyrazone Glucuronide [periplasm] => proton [cytosol] + Sulfinpyrazone Glucuronide [cytosol] | several | - | - | -
Sulfinpyrazone Sulfone Glucuronide diffusion extracellular to periplasm | Sulfinpyrazone Sulfone Glucuronide [extracellular space] <=> Sulfinpyrazone Sulfone Glucuronide [periplasm] | several | - | - | -
Glucuronate transport in via proton symport Sulfinpyrazone Sulfone Glucuronide, periplasmatic | proton [periplasm] + Sulfinpyrazone Sulfone Glucuronide [periplasm] => proton [cytosol] + Sulfinpyrazone Sulfone Glucuronide [cytosol] | several | - | - | -
beta-glucuronidase reaction product export Sulfinpyrazone Sulfone, periplasmatic | Sulfinpyrazone Sulfone [cytosol] => Sulfinpyrazone Sulfone [periplasm] | several | - | - | -
Sulfinpyrazone Sulfone diffusion extracellular to periplasm | Sulfinpyrazone Sulfone [extracellular space] <=> Sulfinpyrazone Sulfone [periplasm] | several | - | - | -
beta-glucuronidase reaction product export Sulfinpyrazone, periplasmatic | Sulfinpyrazone [cytosol] => Sulfinpyrazone [periplasm] | several | - | - | -
Sulfinpyrazone diffusion extracellular to periplasm | Sulfinpyrazone [extracellular space] <=> Sulfinpyrazone [periplasm] | several | - | - | -
Sitagliptin M3 (Ether Glucuronide Conjugate Of A Hydroxylated Derivative) diffusion extracellular to periplasm | Sitagliptin M3 (Ether Glucuronide Conjugate Of A Hydroxylated Derivative) [extracellular space] <=> Sitagliptin M3 (Ether Glucuronide Conjugate Of A Hydroxylated Derivative) [periplasm] | several | - | - | -
Glucuronate transport in via proton symport Sitagliptin M3 (Ether Glucuronide Conjugate Of A Hydroxylated Derivative), periplasm... <Preview truncated at 128 characters> | proton [periplasm] + Sitagliptin M3 (Ether Glucuronide Conjugate Of A Hydroxylated Derivative) [periplasm] => proton [cytosol] + Sitagliptin M3 (Ether Glucuronide Conjugate Of A Hydroxylated Derivative) [cytosol] | several | - | - | -
Sitagliptin M4 (N-Carbomyl Glucuronide Conjugate) diffusion extracellular to periplasm | Sitagliptin M4 (N-Carbomyl Glucuronide Conjugate) [extracellular space] <=> Sitagliptin M4 (N-Carbomyl Glucuronide Conjugate) [periplasm] | several | - | - | -
Glucuronate transport in via proton symport Sitagliptin M4 (N-Carbomyl Glucuronide Conjugate), periplasmatic | proton [periplasm] + Sitagliptin M4 (N-Carbomyl Glucuronide Conjugate) [periplasm] => proton [cytosol] + Sitagliptin M4 (N-Carbomyl Glucuronide Conjugate) [cytosol] | several | - | - | -
beta-glucuronidase reaction product export Sitagliptin, periplasmatic | Sitagliptin [cytosol] => Sitagliptin [periplasm] | several | - | - | -
Sitagliptin diffusion extracellular to periplasm | Sitagliptin [extracellular space] <=> Sitagliptin [periplasm] | several | - | - | -
Sucrose diffusion extracellular to periplasm | Sucrose [extracellular space] <=> Sucrose [periplasm] | several | - | - | -
sucrose transport via PEP:Pyr PTS, periplasmatic | Phosphoenolpyruvate [cytosol] + Sucrose [periplasm] => Pyruvate [cytosol] + Sucrose 6-phosphate [cytosol] | several | - | - | -
sulfoacetate diffusion extracellular to periplasm | sulfoacetate [extracellular space] <=> sulfoacetate [periplasm] | several | - | - | -
sulfoacetate transport via ABC system, periplasmatic | ATP [cytosol] + Water [cytosol] + sulfoacetate [periplasm] => ADP [cytosol] + proton [cytosol] + hydrogenphosphate [cytosol] + sulfoacetate [cytosol] | several | - | - | -
S-4-Hydroxywarfarin Glucuronate diffusion extracellular to periplasm | S-4-Hydroxywarfarin Glucuronate [extracellular space] <=> S-4-Hydroxywarfarin Glucuronate [periplasm] | several | - | - | -
Glucuronate transport in via proton symport S-4-Hydroxywarfarin Glucuronate, periplasmatic | S-4-Hydroxywarfarin Glucuronate [periplasm] + proton [periplasm] => S-4-Hydroxywarfarin Glucuronate [cytosol] + proton [cytosol] | several | - | - | -
beta-glucuronidase reaction product export S-4-Hydroxywarfarin, periplasmatic | S-4-Hydroxywarfarin [cytosol] => S-4-Hydroxywarfarin [periplasm] | several | - | - | -
S-4-Hydroxywarfarin diffusion extracellular to periplasm | S-4-Hydroxywarfarin [extracellular space] <=> S-4-Hydroxywarfarin [periplasm] | several | - | - | -
S-6-Hydroxywarfarin Glucuronate diffusion extracellular to periplasm | S-6-Hydroxywarfarin Glucuronate [extracellular space] <=> S-6-Hydroxywarfarin Glucuronate [periplasm] | several | - | - | -
Glucuronate transport in via proton symport S-6-Hydroxywarfarin Glucuronate, periplasmatic | S-6-Hydroxywarfarin Glucuronate [periplasm] + proton [periplasm] => S-6-Hydroxywarfarin Glucuronate [cytosol] + proton [cytosol] | several | - | - | -
beta-glucuronidase reaction product export S-6-Hydroxywarfarin, periplasmatic | S-6-Hydroxywarfarin [cytosol] => S-6-Hydroxywarfarin [periplasm] | several | - | - | -
S-6-Hydroxywarfarin diffusion extracellular to periplasm | S-6-Hydroxywarfarin [extracellular space] <=> S-6-Hydroxywarfarin [periplasm] | several | - | - | -
D-Tagaturonate diffusion extracellular to periplasm | D-Tagaturonate [extracellular space] <=> D-Tagaturonate [periplasm] | several | - | - | -
D-Tagaturonate transport via ABC system, periplasmatic | ATP [cytosol] + Water [cytosol] + D-Tagaturonate [periplasm] => ADP [cytosol] + proton [cytosol] + hydrogenphosphate [cytosol] + D-Tagaturonate [cytosol] | several | - | - | -
N-(2-Methyl-3-Chlorophenyl)-Anthranilic Acid diffusion extracellular to periplasm | N-(2-Methyl-3-Chlorophenyl)-Anthranilic Acid [extracellular space] <=> N-(2-Methyl-3-Chlorophenyl)-Anthranilic Acid [periplasm] | several | - | - | -
Glucuronate transport in via proton symport N-(2-Methyl-3-Chlorophenyl)-Anthranilic Acid, periplasmatic | proton [periplasm] + N-(2-Methyl-3-Chlorophenyl)-Anthranilic Acid [periplasm] => proton [cytosol] + N-(2-Methyl-3-Chlorophenyl)-Anthranilic Acid [cytosol] | several | - | - | -
Taurine diffusion extracellular to periplasm | Taurine [extracellular space] <=> Taurine [periplasm] | several | - | - | -
taurine transport via ABC system, periplasmatic | ATP [cytosol] + Water [cytosol] + Taurine [periplasm] => ADP [cytosol] + proton [cytosol] + hydrogenphosphate [cytosol] + Taurine [cytosol] | several | 3.6.3.36 | - | -
Taurocholate diffusion extracellular to periplasm | taurocholate [extracellular space] <=> taurocholate [periplasm] | several | - | - | -
taurochenodeoxycholate diffusion extracellular to periplasm | taurochenodeoxycholate [extracellular space] <=> taurochenodeoxycholate [periplasm] | several | - | - | -
Taurodeoxycholic acid diffusion extracellular to periplasm | Taurodeoxycholic acid [extracellular space] <=> Taurodeoxycholic acid [periplasm] | several | - | - | -
Troglitazone Glucuronide diffusion extracellular to periplasm | Troglitazone Glucuronide [extracellular space] <=> Troglitazone Glucuronide [periplasm] | several | - | - | -
Glucuronate transport in via proton symport Troglitazone Glucuronide, periplasmatic | proton [periplasm] + Troglitazone Glucuronide [periplasm] => proton [cytosol] + Troglitazone Glucuronide [cytosol] | several | - | - | -
beta-glucuronidase reaction product export Troglitazone, periplasmatic | Troglitazone [cytosol] => Troglitazone [periplasm] | several | - | - | -
Troglitazone diffusion extracellular to periplasm | Troglitazone [extracellular space] <=> Troglitazone [periplasm] | several | - | - | -
Tetrahydrofolate secretion, periplasmatic | 5,6,7,8-Tetrahydrofolate [cytosol] => 5,6,7,8-Tetrahydrofolate [periplasm] | several | - | - | -
5,6,7,8-Tetrahydrofolate diffusion extracellular to periplasm | 5,6,7,8-Tetrahydrofolate [extracellular space] <=> 5,6,7,8-Tetrahydrofolate [periplasm] | several | - | - | -
Thiamin diffusion extracellular to periplasm | Thiamin [extracellular space] <=> Thiamin [periplasm] | several | - | - | -
thiamine transport via ABC system, periplasmatic | ATP [cytosol] + Water [cytosol] + Thiamin [periplasm] => ADP [cytosol] + proton [cytosol] + hydrogenphosphate [cytosol] + Thiamin [cytosol] | several | - | - | -
Thiamine export via diffusion, periplasmatic | Thiamin [cytosol] => Thiamin [periplasm] | several | - | - | -
L-threonine diffusion extracellular to periplasm | L-threonine [extracellular space] <=> L-threonine [periplasm] | several | - | - | -
L-threonine reversible transport via proton symport, periplasmatic | proton [periplasm] + L-threonine [periplasm] <=> proton [cytosol] + L-threonine [cytosol] | several | - | - | -
beta-glucuronidase reaction product export thiomethyl-sulphoxide-conjugate-acetaminophen, periplasmatic | thiomethyl-sulphoxide-conjugate-acetaminophen [cytosol] => thiomethyl-sulphoxide-conjugate-acetaminophen [periplasm] | several | - | - | -
thiomethyl-sulphoxide-conjugate-acetaminophen diffusion extracellular to periplasm | thiomethyl-sulphoxide-conjugate-acetaminophen [extracellular space] <=> thiomethyl-sulphoxide-conjugate-acetaminophen [periplasm] | several | - | - | -
Thymidine diffusion extracellular to periplasm | Thymidine [extracellular space] <=> Thymidine [periplasm] | several | - | - | -
Thymidine Transport in via Proton Symport Reversible, periplasmatic | proton [periplasm] + Thymidine [periplasm] <=> proton [cytosol] + Thymidine [cytosol] | several | - | - | -
Thymidine Transport in via Sodium Symport, periplasmatic | Sodium [periplasm] + Thymidine [periplasm] => Sodium [cytosol] + Thymidine [cytosol] | several | - | - | -
beta-glucuronidase reaction product export Tolfenamic Acid 1A, periplasmatic | Tolfenamic Acid 1A [cytosol] => Tolfenamic Acid 1A [periplasm] | several | - | - | -
Tolfenamic Acid 1A diffusion extracellular to periplasm | Tolfenamic Acid 1A [extracellular space] <=> Tolfenamic Acid 1A [periplasm] | several | - | - | -
beta-glucuronidase reaction product export Tolfenamic Acid 1B, periplasmatic | Tolfenamic Acid 1B [cytosol] => Tolfenamic Acid 1B [periplasm] | several | - | - | -
Tolfenamic Acid 1B diffusion extracellular to periplasm | Tolfenamic Acid 1B [extracellular space] <=> Tolfenamic Acid 1B [periplasm] | several | - | - | -
beta-glucuronidase reaction product export Tolfenamic Acid 1X, periplasmatic | Tolfenamic Acid 1X [cytosol] => Tolfenamic Acid 1X [periplasm] | several | - | - | -
Tolfenamic Acid 1X diffusion extracellular to periplasm | Tolfenamic Acid 1X [extracellular space] <=> Tolfenamic Acid 1X [periplasm] | several | - | - | -
beta-glucuronidase reaction product export Tolfenamic Acid 2A, periplasmatic | Tolfenamic Acid 2A [cytosol] => Tolfenamic Acid 2A [periplasm] | several | - | - | -
Tolfenamic Acid 2A diffusion extracellular to periplasm | Tolfenamic Acid 2A [extracellular space] <=> Tolfenamic Acid 2A [periplasm] | several | - | - | -
beta-glucuronidase reaction product export Tolfenamic Acid 2, periplasmatic | Tolfenamic Acid 2 [cytosol] => Tolfenamic Acid 2 [periplasm] | several | - | - | -
Tolfenamic Acid 2 diffusion extracellular to periplasm | Tolfenamic Acid 2 [extracellular space] <=> Tolfenamic Acid 2 [periplasm] | several | - | - | -
beta-glucuronidase reaction product export Tolfenamic Acid 3, periplasmatic | Tolfenamic Acid 3 [cytosol] => Tolfenamic Acid 3 [periplasm] | several | - | - | -
Tolfenamic Acid 3 diffusion extracellular to periplasm | Tolfenamic Acid 3 [extracellular space] <=> Tolfenamic Acid 3 [periplasm] | several | - | - | -
beta-glucuronidase reaction product export Tolfenamic Acid 4, periplasmatic | Tolfenamic Acid 4 [cytosol] => Tolfenamic Acid 4 [periplasm] | several | - | - | -
Tolfenamic Acid 4 diffusion extracellular to periplasm | Tolfenamic Acid 4 [extracellular space] <=> Tolfenamic Acid 4 [periplasm] | several | - | - | -
N-(2-Hydroxymethyl-3-Chlorophenyl)-Anthranilic Acid  diffusion extracellular to periplasm | N-(2-Hydroxymethyl-3-Chlorophenyl)-Anthranilic Acid [extracellular space] <=> N-(2-Hydroxymethyl-3-Chlorophenyl)-Anthranilic Acid [periplasm] | several | - | - | -
Glucuronate transport in via proton symport N-(2-Hydroxymethyl-3-Chlorophenyl)-Anthranilic Acid, periplasmatic | proton [periplasm] + N-(2-Hydroxymethyl-3-Chlorophenyl)-Anthranilic Acid [periplasm] => proton [cytosol] + N-(2-Hydroxymethyl-3-Chlorophenyl)-Anthranilic Acid [cytosol] | several | - | - | -
N-(2-Hydroxymethyl-3-Chloro-4-Hydroxyphenyl)-Anthranilic Acid  diffusion extracellular to periplasm | N-(2-Hydroxymethyl-3-Chloro-4-Hydroxyphenyl)-Anthranilic Acid [extracellular space] <=> N-(2-Hydroxymethyl-3-Chloro-4-Hydroxyphenyl)-Anthranilic Acid [periplasm] | several | - | - | -
Glucuronate transport in via proton symport N-(2-Hydroxymethyl-3-Chloro-4-Hydroxyphenyl)-Anthranilic Acid, periplasmatic | proton [periplasm] + N-(2-Hydroxymethyl-3-Chloro-4-Hydroxyphenyl)-Anthranilic Acid [periplasm] => proton [cytosol] + N-(2-Hydroxymethyl-3-Chloro-4-Hydroxyphenyl)-Anthranilic Acid [cytosol] | several | - | - | -
N-(2-Formyl-3-Chlorophenyl) Anthranilic Acid  diffusion extracellular to periplasm | N-(2-Formyl-3-Chlorophenyl) Anthranilic Acid [extracellular space] <=> N-(2-Formyl-3-Chlorophenyl) Anthranilic Acid [periplasm] | several | - | - | -
Glucuronate transport in via proton symport N-(2-Formyl-3-Chlorophenyl) Anthranilic Acid, periplasmatic | proton [periplasm] + N-(2-Formyl-3-Chlorophenyl) Anthranilic Acid [periplasm] => proton [cytosol] + N-(2-Formyl-3-Chlorophenyl) Anthranilic Acid [cytosol] | several | - | - | -
Tolfenamic Acid M4A diffusion extracellular to periplasm | Tolfenamic Acid M4A [extracellular space] <=> Tolfenamic Acid M4A [periplasm] | several | - | - | -
Glucuronate transport in via proton symport Tolfenamic Acid M4A, periplasmatic | proton [periplasm] + Tolfenamic Acid M4A [periplasm] => proton [cytosol] + Tolfenamic Acid M4A [cytosol] | several | - | - | -
N-(2-Methyl-3- Chloro-4-Hydroxyphenyl)-Anthranilic Acid  diffusion extracellular to periplasm | N-(2-Methyl-3- Chloro-4-Hydroxyphenyl)-Anthranilic Acid [extracellular space] <=> N-(2-Methyl-3- Chloro-4-Hydroxyphenyl)-Anthranilic Acid [periplasm] | several | - | - | -
Glucuronate transport in via proton symport N-(2-Methyl-3- Chloro-4-Hydroxyphenyl)-Anthranilic Acid, periplasmatic | proton [periplasm] + N-(2-Methyl-3- Chloro-4-Hydroxyphenyl)-Anthranilic Acid [periplasm] => proton [cytosol] + N-(2-Methyl-3- Chloro-4-Hydroxyphenyl)-Anthranilic Acid [cytosol] | several | - | - | -
Tolfenamic Acid M5A diffusion extracellular to periplasm | Tolfenamic Acid M5A [extracellular space] <=> Tolfenamic Acid M5A [periplasm] | several | - | - | -
Glucuronate transport in via proton symport Tolfenamic Acid M5A, periplasmatic | proton [periplasm] + Tolfenamic Acid M5A [periplasm] => proton [cytosol] + Tolfenamic Acid M5A [cytosol] | several | - | - | -
Tolfenamic Acid M5B diffusion extracellular to periplasm | Tolfenamic Acid M5B [extracellular space] <=> Tolfenamic Acid M5B [periplasm] | several | - | - | -
Glucuronate transport in via proton symport Tolfenamic Acid M5B, periplasmatic | proton [periplasm] + Tolfenamic Acid M5B [periplasm] => proton [cytosol] + Tolfenamic Acid M5B [cytosol] | several | - | - | -
N-(2-Methyl-3-Chloro-5-Hydroxyphenyl)-Anthranilic Acid  diffusion extracellular to periplasm | N-(2-Methyl-3-Chloro-5-Hydroxyphenyl)-Anthranilic Acid [extracellular space] <=> N-(2-Methyl-3-Chloro-5-Hydroxyphenyl)-Anthranilic Acid [periplasm] | several | - | - | -
Glucuronate transport in via proton symport N-(2-Methyl-3-Chloro-5-Hydroxyphenyl)-Anthranilic Acid, periplasmatic | proton [periplasm] + N-(2-Methyl-3-Chloro-5-Hydroxyphenyl)-Anthranilic Acid [periplasm] => proton [cytosol] + N-(2-Methyl-3-Chloro-5-Hydroxyphenyl)-Anthranilic Acid [cytosol] | several | - | - | -
beta-glucuronidase reaction product export N-(2-Methyl-3-Chloro-5-Hydroxyphenyl)-Anthranilic Acid, periplasmatic | N-(2-Methyl-3-Chloro-5-Hydroxyphenyl)-Anthranilic Acid [cytosol] => N-(2-Methyl-3-Chloro-5-Hydroxyphenyl)-Anthranilic Acid [periplasm] | several | - | - | -
N-(2-Carboxy-3-Chlorophenyl)-Anthranilic Acid  diffusion extracellular to periplasm | N-(2-Carboxy-3-Chlorophenyl)-Anthranilic Acid [extracellular space] <=> N-(2-Carboxy-3-Chlorophenyl)-Anthranilic Acid [periplasm] | several | - | - | -
Glucuronate transport in via proton symport N-(2-Carboxy-3-Chlorophenyl)-Anthranilic Acid, periplasmatic | proton [periplasm] + N-(2-Carboxy-3-Chlorophenyl)-Anthranilic Acid [periplasm] => proton [cytosol] + N-(2-Carboxy-3-Chlorophenyl)-Anthranilic Acid [cytosol] | several | - | - | -
N-(2-Methyl-3-Chloro-4-Metoxyphenyl)-Anthranilic Acid  diffusion extracellular to periplasm | N-(2-Methyl-3-Chloro-4-Metoxyphenyl)-Anthranilic Acid [extracellular space] <=> N-(2-Methyl-3-Chloro-4-Metoxyphenyl)-Anthranilic Acid [periplasm] | several | - | - | -
Glucuronate transport in via proton symport N-(2-Methyl-3-Chloro-4-Metoxyphenyl)-Anthranilic Acid, periplasmatic | proton [periplasm] + N-(2-Methyl-3-Chloro-4-Metoxyphenyl)-Anthranilic Acid [periplasm] => proton [cytosol] + N-(2-Methyl-3-Chloro-4-Metoxyphenyl)-Anthranilic Acid [cytosol] | several | - | - | -
beta-glucuronidase reaction product export Tolfenamic Acid, periplasmatic | Tolfenamic Acid [cytosol] => Tolfenamic Acid [periplasm] | several | - | - | -
Tolfenamic Acid diffusion extracellular to periplasm | Tolfenamic Acid [extracellular space] <=> Tolfenamic Acid [periplasm] | several | - | - | -
Telmisartan Glucuronide diffusion extracellular to periplasm | Telmisartan Glucuronide [extracellular space] <=> Telmisartan Glucuronide [periplasm] | several | - | - | -
Glucuronate transport in via proton symport Telmisartan Glucuronide, periplasmatic | proton [periplasm] + Telmisartan Glucuronide [periplasm] => proton [cytosol] + Telmisartan Glucuronide [cytosol] | several | - | - | -
beta-glucuronidase reaction product export Telmisartan, periplasmatic | Telmisartan [cytosol] => Telmisartan [periplasm] | several | - | - | -
Telmisartan diffusion extracellular to periplasm | Telmisartan [extracellular space] <=> Telmisartan [periplasm] | several | - | - | -
beta-glucuronidase reaction product export thiomethyl-conjugate-acetaminophen, periplasmatic | thiomethyl-conjugate-acetaminophen [cytosol] => thiomethyl-conjugate-acetaminophen [periplasm] | several | - | - | -
thiomethyl-conjugate-acetaminophen diffusion extracellular to periplasm | thiomethyl-conjugate-acetaminophen [extracellular space] <=> thiomethyl-conjugate-acetaminophen [periplasm] | several | - | - | -
Trimethylamine N-oxide diffusion extracellular to periplasm | Trimethylamine N-oxide [extracellular space] <=> Trimethylamine N-oxide [periplasm] | several | - | - | -
trimethylamine diffusion extracellular to periplasm | trimethylamine [extracellular space] <=> trimethylamine [periplasm] | several | - | - | -
Tolcapone N-Acetyl Amino Glucuronide diffusion extracellular to periplasm | Tolcapone N-Acetyl Amino Glucuronide [extracellular space] <=> Tolcapone N-Acetyl Amino Glucuronide [periplasm] | several | - | - | -
Glucuronate transport in via proton symport Tolcapone N-Acetyl Amino Glucuronide, periplasmatic | proton [periplasm] + Tolcapone N-Acetyl Amino Glucuronide [periplasm] => proton [cytosol] + Tolcapone N-Acetyl Amino Glucuronide [cytosol] | several | - | - | -
beta-glucuronidase reaction product export Tolcapone N-Acetyl Amino Metabolite, periplasmatic | Tolcapone N-Acetyl Amino Metabolite [cytosol] => Tolcapone N-Acetyl Amino Metabolite [periplasm] | several | - | - | -
Tolcapone N-Acetyl Amino Metabolite diffusion extracellular to periplasm | Tolcapone N-Acetyl Amino Metabolite [extracellular space] <=> Tolcapone N-Acetyl Amino Metabolite [periplasm] | several | - | - | -
Tolcapone Amine Glucuronide diffusion extracellular to periplasm | Tolcapone Amine Glucuronide [extracellular space] <=> Tolcapone Amine Glucuronide [periplasm] | several | - | - | -
Glucuronate transport in via proton symport Tolcapone Amine Glucuronide, periplasmatic | proton [periplasm] + Tolcapone Amine Glucuronide [periplasm] => proton [cytosol] + Tolcapone Amine Glucuronide [cytosol] | several | - | - | -
beta-glucuronidase reaction product export Tolcapone Amine Derivative, periplasmatic | Tolcapone Amine Derivative [cytosol] => Tolcapone Amine Derivative [periplasm] | several | - | - | -
Tolcapone Amine Derivative diffusion extracellular to periplasm | Tolcapone Amine Derivative [extracellular space] <=> Tolcapone Amine Derivative [periplasm] | several | - | - | -
Tolcapone 3-Beta-D-Glucuronide diffusion extracellular to periplasm | Tolcapone 3-Beta-D-Glucuronide [extracellular space] <=> Tolcapone 3-Beta-D-Glucuronide [periplasm] | several | - | - | -
Glucuronate transport in via proton symport Tolcapone 3-Beta-D-Glucuronide, periplasmatic | proton [periplasm] + Tolcapone 3-Beta-D-Glucuronide [periplasm] => proton [cytosol] + Tolcapone 3-Beta-D-Glucuronide [cytosol] | several | - | - | -
beta-glucuronidase reaction product export Tolcapone?Ñ?è, periplasmatic | Tolcapone [cytosol] => Tolcapone [periplasm] | several | - | - | -
Tolcapone?Ñ?è diffusion extracellular to periplasm | Tolcapone [extracellular space] <=> Tolcapone [periplasm] | several | - | - | -
beta-glucuronidase reaction product export Tempol Hydroxylamine, periplasmatic | Tempol Hydroxylamine [cytosol] => Tempol Hydroxylamine [periplasm] | several | - | - | -
Tempol Hydroxylamine diffusion extracellular to periplasm | Tempol Hydroxylamine [extracellular space] <=> Tempol Hydroxylamine [periplasm] | several | - | - | -
Tempol 1-O-Glucuronide And 4-O-Glucoside diffusion extracellular to periplasm | Tempol 1-O-Glucuronide And 4-O-Glucoside [extracellular space] <=> Tempol 1-O-Glucuronide And 4-O-Glucoside [periplasm] | several | - | - | -
Glucuronate transport in via proton symport Tempol 1-O-Glucuronide And 4-O-Glucoside, periplasmatic | proton [periplasm] + Tempol 1-O-Glucuronide And 4-O-Glucoside [periplasm] => proton [cytosol] + Tempol 1-O-Glucuronide And 4-O-Glucoside [cytosol] | several | - | - | -
Tempol 4-O-Glucuronide diffusion extracellular to periplasm | Tempol 4-O-Glucuronide [extracellular space] <=> Tempol 4-O-Glucuronide [periplasm] | several | - | - | -
Glucuronate transport in via proton symport Tempol 4-O-Glucuronide, periplasmatic | proton [periplasm] + Tempol 4-O-Glucuronide [periplasm] => proton [cytosol] + Tempol 4-O-Glucuronide [cytosol] | several | - | - | -
beta-glucuronidase reaction product export Tempol 4-O-Glucoside, periplasmatic | Tempol 4-O-Glucoside [cytosol] => Tempol 4-O-Glucoside [periplasm] | several | - | - | -
Tempol 4-O-Glucoside diffusion extracellular to periplasm | Tempol 4-O-Glucoside [extracellular space] <=> Tempol 4-O-Glucoside [periplasm] | several | - | - | -
Trehalose diffusion extracellular to periplasm | Trehalose [extracellular space] <=> Trehalose [periplasm] | several | - | - | -
trehalose transport via PEP:Pyr PTS, periplasmatic | Phosphoenolpyruvate [cytosol] + Trehalose [periplasm] => Pyruvate [cytosol] + alpha,alpha-Trehalose 6-phosphate [cytosol] | several | 2.7.1.69 | - | -
L-tryptophan diffusion extracellular to periplasm | L-tryptophan [extracellular space] <=> L-tryptophan [periplasm] | several | - | - | -
L-tryptophan reversible transport via proton symport, periplasmatic | proton [periplasm] + L-tryptophan [periplasm] <=> proton [cytosol] + L-tryptophan [cytosol] | several | - | - | -
thiomethyl-sulphoxide-acetaminophen-glucuronide diffusion extracellular to periplasm | thiomethyl-sulphoxide-acetaminophen-glucuronide [extracellular space] <=> thiomethyl-sulphoxide-acetaminophen-glucuronide [periplasm] | several | - | - | -
Glucuronate transport in via proton symport thiomethyl-sulphoxide-acetaminophen-glucuronide, periplasmatic | proton [periplasm] + thiomethyl-sulphoxide-acetaminophen-glucuronide [periplasm] => proton [cytosol] + thiomethyl-sulphoxide-acetaminophen-glucuronide [cytosol] | several | - | - | -
thiosulfate(2-) diffusion extracellular to periplasm | thiosulfate(2-) [extracellular space] <=> thiosulfate(2-) [periplasm] | several | - | - | -
thiosulfate transport via ABC system, periplasmatic | ATP [cytosol] + Water [cytosol] + thiosulfate(2-) [periplasm] => ADP [cytosol] + proton [cytosol] + hydrogenphosphate [cytosol] + thiosulfate(2-) [cytosol] | several | 3.6.3.25 | - | -
tetradecanoate (n-C14:0) diffusion extracellular to periplasm | tetradecanoate (n-C14:0) [extracellular space] <=> tetradecanoate (n-C14:0) [periplasm] | several | - | - | -
Tetradecanoate transport via proton symport, periplasmatic | proton [periplasm] + tetradecanoate (n-C14:0) [periplasm] => proton [cytosol] + tetradecanoate (n-C14:0) [cytosol] | several | - | - | -
L-tyrosine diffusion extracellular to periplasm | L-tyrosine [extracellular space] <=> L-tyrosine [periplasm] | several | - | - | -
L-tyrosine reversible transport via proton symport, periplasmatic | proton [periplasm] + L-tyrosine [periplasm] <=> proton [cytosol] + L-tyrosine [cytosol] | several | - | - | -
uracil diffusion extracellular to periplasm | uracil [extracellular space] <=> uracil [periplasm] | several | - | - | -
uracil transport in via proton symport, periplasmatic | proton [periplasm] + uracil [periplasm] => proton [cytosol] + uracil [cytosol] | several | - | - | -
Uridine diffusion extracellular to periplasm | Uridine [extracellular space] <=> Uridine [periplasm] | several | - | - | -
Uridine Transport in via Proton Symport Reversible, periplasmatic | proton [periplasm] + Uridine [periplasm] <=> proton [cytosol] + Uridine [cytosol] | several | - | - | -
Uridine Transport in via Sodium Symport, periplasmatic | Sodium [periplasm] + Uridine [periplasm] => Sodium [cytosol] + Uridine [cytosol] | several | - | - | -
L-valine diffusion extracellular to periplasm | L-valine [extracellular space] <=> L-valine [periplasm] | several | - | - | -
L-valine transport via ABC system, periplasmatic | ATP [cytosol] + Water [cytosol] + L-valine [periplasm] => ADP [cytosol] + proton [cytosol] + hydrogenphosphate [cytosol] + L-valine [cytosol] | several | - | - | -
L-valine reversible transport via proton symport, periplasmatic | proton [periplasm] + L-valine [periplasm] <=> proton [cytosol] + L-valine [cytosol] | several | - | - | -
Xanthine diffusion extracellular to periplasm | Xanthine [extracellular space] <=> Xanthine [periplasm] | several | - | - | -
xanthine transport in via proton symport, periplasmatic | proton [periplasm] + Xanthine [periplasm] => proton [cytosol] + Xanthine [cytosol] | several | - | - | -
aldehydo-D-xylose diffusion extracellular to periplasm | aldehydo-D-xylose [extracellular space] <=> aldehydo-D-xylose [periplasm] | several | - | - | -
D-xylose transport via ABC system, periplasmatic | ATP [cytosol] + Water [cytosol] + aldehydo-D-xylose [periplasm] => ADP [cytosol] + proton [cytosol] + hydrogenphosphate [cytosol] + aldehydo-D-xylose [cytosol] | several | - | - | -
D-Xylose Reversible Transport, periplasmatic | aldehydo-D-xylose [periplasm] <=> aldehydo-D-xylose [cytosol] | several | - | - | -
Zinc diffusion extracellular to periplasm | Zinc [extracellular space] <=> Zinc [periplasm] | several | - | - | -
zinc transport via ABC system, periplasmatic | ATP [cytosol] + Water [cytosol] + Zinc [periplasm] => ADP [cytosol] + proton [cytosol] + hydrogenphosphate [cytosol] + Zinc [cytosol] | several | 3.6.3.5 | - | -